Cholesterol biosynthesis 2 in Homo sapiens
Subsystem of blankName (saracardoso/Metabolic_Models), a genome-scale metabolic model of Homo sapiens. It holds 4 reactions and 3 genes.

reaction | equation | compartment | EC | gene rule | PMID
MAR01533 | 5alpha-cholesta-7,24-dien-3beta-ol + H+ + NADPH -> lathosterol + NADP+ | cytosol | 1.3.1.72 | DHCR24 | 7946524 Closed in the default model.
MAR01557 | H+ + lathosterol + NADH + O2 -> 2 H2O + NAD+ + provitamin D3 | cytosol | 1.14.21.6 | SC5D | 11731337, 7946524
MAR01565 | H+ + NADPH + provitamin D3 -> cholesterol + NADP+ | cytosol | 1.3.1.21 | DHCR7 | 15670717, 7946524, 9465114 Closed in the default model.
MAR01558 | H+ + lathosterol + NADPH + O2 -> 2 H2O + NADP+ + provitamin D3 | cytosol | 1.14.21.6 | SC5D | 11731337, 7946524 Closed in the default model.

Genes: DHCR24, SC5D, DHCR7